One subsystem of AGORA2 Bacillus cereus BAG1O 1, a genome-scale metabolic model of Bacillus cereus BAG1O 1, version 2.01: 15 reactions and 41 genes.

- 2-Hydroxybutyrate + NAD+ ⇌ 2-Oxobutanoate + H+ + NADH in the cytosol. 2-Hydroxybutyrate:NAD+ Oxidoreductase (EC 1.1.1.27), encoded by WP_000715316.1 or WP_000715333.1 or IC7_RS10180 or IC7_RS21385 or IC7_RS09565 or WP_002094365.1. Rhea 36374; KEGG R01000; MetaNetX MNXR94796.
- 2-Oxobutanoate + CoA → Formate + Propanoyl-CoA in the cytosol. 2-Oxobutanoate formate lyase (EC 2.3.1.54), encoded by IC7_RS14540. MetaNetX MNXR3938.
- H2O + Oxaloacetate + Propanoyl-CoA → 2-methylcitrate(3-) + CoA + H+ in the cytosol. 2-Methylcitrate Synthase (EC 2.3.3.5), encoded by IC7_RS23830 or IC7_RS17715. Rhea 23783; KEGG R00931; MetaNetX MNXR101417.
- 2-methylcitrate(3-) → (Z)-but-2-ene-1,2,3-tricarboxylate + H2O in the cytosol. 2-methylcitrate dehydratase (EC 4.2.1.79), encoded by IC7_RS23835 or WP_000598138.1. MetaNetX MNXR33677.
- (Z)-but-2-ene-1,2,3-tricarboxylate + H2O ⇌ (2S,3R)-3-hydroxybutane-1,2,3-tricarboxylate in the cytosol. 2-Methylisocitrate Dehydratase (EC 4.2.1.99), encoded by IC7_RS02990. MetaNetX MNXR3548.
- (2S,3R)-3-hydroxybutane-1,2,3-tricarboxylate ⇌ Pyruvate + Succinate in the cytosol. methylisocitrate lyase (EC 4.1.3.30), encoded by WP_000312645.1 or IC7_RS23840. MetaNetX MNXR3442.
- Malonyl-CoA + Pyruvate ⇌ Acetyl-CoA + Oxaloacetate in the cytosol. Malonyl CoA pyruvate carboxytransferase, encoded by WP_000018859.1 or IC7_RS04650. MetaNetX MNXR14578.
- (S)-methylmalonyl-CoA(5-) + Pyruvate ⇌ Oxaloacetate + Propanoyl-CoA in the cytosol. S 2 Methyl 3 oxopropanoyl CoA pyruvate carboxyltransferase, encoded by IC7_RS04650 or WP_000018859.1. MetaNetX MNXR84576.
- phosphate + Propanoyl-CoA → CoA + Propanoyl phosphate in the cytosol. Phosphate acetyltransferase (EC 2.3.1.8), encoded by WP_000067219.1 or IC7_RS12080. MetaNetX MNXR4501.
- ADP + Propanoyl phosphate ⇌ ATP + Propionate in the cytosol. Propionate kinase (EC 2.7.2.1), encoded by WP_000034571.1 or IC7_RS08340. MetaNetX MNXR4375.
- ATP + CoA + Propionate → ADP + phosphate + Propanoyl-CoA in the cytosol. Acetate Coenzyme A Ligase (ADP-Forming) (EC 6.2.1.13), encoded by unknown gene and IC7_RS08470. MetaNetX MNXR95221.
- Acetoacetate + ATP + CoA → Acetoacetyl-CoA + AMP + Diphosphate in the cytosol. Acetoacetyl Coenzyme A:Acetate Coa-Transferase (EC 6.2.1.16), encoded by IC7_RS24735 and (WP_001055205.1 or WP_000281966.1 or IC7_RS03050 or IC7_RS17605 or IC7_RS16560 or IC7_RS11595 or WP_000980165.1 or IC7_RS26870 or IC7_RS07760 or IC7_RS02015 or WP_000414751.1 or WP_000979810.1). Rhea 16120; KEGG R01357; MetaNetX MNXR95136.
- ATP + H+ + Isobutyrate, 2-Methylpropanoate ⇌ 2-Methylpropanoyl phosphate + ADP in the cytosol. ATP:branched-chain-fatty-acid 1-phosphotransferase, encoded by WP_000448058.1 or WP_000692462.1.
- Homocitrate ⇌ H2O + cis-Homoaconitate (iAF692) in the cytosol. 2-Hydroxybutane-1,2,4-tricarboxylate hydro-lyase, encoded by WP_000877701.1. MetaNetX MNXR3441.
- CoA + 3-oxopropanoate + NADP+ ⇌ H+ + Malonyl-CoA + NADPH in the cytosol. 3-Oxopropanoate:NADP+ oxidoreductase (decarboxylating, CoA-acetylating), encoded by WP_000591697.1 or IC7_RS04190 or WP_000414857.1 or IC7_RS24260. MetaNetX MNXR8994.

Subsystem: Propanoate metabolism